Pathway: Biosynthesis of secondary metabolites - Vibrio sp. STUT-A11 (part 1 of 2)
KEGG pathway vib01110
Organism: Vibrio sp. STUT-A11 (Prokaryotes > Bacteria > other Gammaproteobacteria > Vibrio)
Genes are placed on KEGG's reference pathway by orthology. The organism may not use every step.
Only part of this genome's gene assignments is listed here.
Class: Pathway map

Histidine biosynthesis, PRPP => histidine (module M00026, complete in this genome)
Step 1: 5-Phospho-alpha-D-ribose 1-diphosphate <=> 1-(5-Phospho-D-ribosyl)-ATP. 1-(5-Phospho-D-ribosyl)-ATP + Diphosphate <=> ATP + 5-Phospho-alpha-D-ribose 1-diphosphate (R01071, EC 2.4.2.17). Catalysed by ATP phosphoribosyltransferase: hisG (VspSTUT11_19060).
Step 2: 1-(5-Phospho-D-ribosyl)-ATP <=> Phosphoribosyl-AMP. 1-(5-Phospho-D-ribosyl)-ATP + H2O <=> Phosphoribosyl-AMP + Diphosphate (R04035, EC 3.6.1.31). Catalysed by phosphoribosyl-AMP cyclohydrolase / phosphoribosyl-ATP pyrophosphohydrolase: hisI (VspSTUT11_18990).
Step 3: Phosphoribosyl-AMP <=> 5-(5-Phospho-D-ribosylaminoformimino)-1-(5-phosphoribosyl)-imidazole-4-carboxamide. Phosphoribosyl-AMP + H2O <=> 5-(5-Phospho-D-ribosylaminoformimino)-1-(5-phosphoribosyl)-imidazole-4-carboxamide (R04037, EC 3.5.4.19). Catalysed by phosphoribosyl-AMP cyclohydrolase / phosphoribosyl-ATP pyrophosphohydrolase: hisI.
Step 4: 5-(5-Phospho-D-ribosylaminoformimino)-1-(5-phosphoribosyl)-imidazole-4-carboxamide <=> N-(5'-Phospho-D-1'-ribulosylformimino)-5-amino-1-(5''-phospho-D-ribosyl)-4-imidazolecarboxamide (R04640, EC 5.3.1.16). Catalysed by phosphoribosylformimino-5-aminoimidazole carboxamide ribotide isomerase: hisA (VspSTUT11_19010).
Step 5: N-(5'-Phospho-D-1'-ribulosylformimino)-5-amino-1-(5''-phospho-D-ribosyl)-4-imidazolecarboxamide <=> D-erythro-1-(Imidazol-4-yl)glycerol 3-phosphate. N-(5'-Phospho-D-1'-ribulosylformimino)-5-amino-1-(5''-phospho-D-ribosyl)-4-imidazolecarboxamide + L-Glutamine <=> D-erythro-1-(Imidazol-4-yl)glycerol 3-phosphate + 1-(5'-Phosphoribosyl)-5-amino-4-imidazolecarboxamide + L-Glutamate (R04558, EC 4.3.2.10). Catalysed by imidazole glycerol-phosphate synthase subunit HisF: hisF (VspSTUT11_19000); imidazole glycerol-phosphate synthase subunit HisH: hisH (VspSTUT11_19020).
Step 6: D-erythro-1-(Imidazol-4-yl)glycerol 3-phosphate <=> 3-(Imidazol-4-yl)-2-oxopropyl phosphate. D-erythro-1-(Imidazol-4-yl)glycerol 3-phosphate <=> 3-(Imidazol-4-yl)-2-oxopropyl phosphate + H2O (R03457, EC 4.2.1.19). Catalysed by imidazoleglycerol-phosphate dehydratase / histidinol-phosphatase: hisB (VspSTUT11_19030).
Step 7: 3-(Imidazol-4-yl)-2-oxopropyl phosphate <=> L-Histidinol phosphate. L-Histidinol phosphate + 2-Oxoglutarate <=> 3-(Imidazol-4-yl)-2-oxopropyl phosphate + L-Glutamate (R03243, EC 2.6.1.9). Catalysed by histidinol-phosphate aminotransferase: hisC_1 (VspSTUT11_19040), hisC_2 (VspSTUT11_32300).
Step 8: L-Histidinol phosphate <=> L-Histidinol. L-Histidinol phosphate + H2O <=> L-Histidinol + Orthophosphate (R03013, EC 3.1.3.15). Catalysed by imidazoleglycerol-phosphate dehydratase / histidinol-phosphatase: hisB.
Step 9: L-Histidinol <=> L-Histidinal. L-Histidinol + NAD+ <=> L-Histidinal + NADH + H+ (R03012, EC 1.1.1.23). Catalysed by histidinol dehydrogenase: hisD (VspSTUT11_19050).
Step 10: L-Histidinal <=> L-Histidine. L-Histidinal + H2O + NAD+ <=> L-Histidine + NADH + H+ (R01163, EC 1.1.1.23). Catalysed by histidinol dehydrogenase: hisD.

Heme biosynthesis, plants and bacteria, glutamate => heme (module M00121, complete in this genome)
Step 1: L-Glutamate <=> L-Glutamyl-tRNA(Glu). tRNA(Glu) + L-Glutamate + ATP <=> L-Glutamyl-tRNA(Glu) + Diphosphate + AMP (R05578, EC 6.1.1.17). Catalysed by glutamyl-tRNA synthetase: gltX (VspSTUT11_22450).
Step 2: L-Glutamyl-tRNA(Glu) <=> (S)-4-Amino-5-oxopentanoate. L-Glutamyl-tRNA(Glu) + NADPH + H+ <=> (S)-4-Amino-5-oxopentanoate + tRNA(Glu) + NADP+ (R04109, EC 1.2.1.70). Catalysed by glutamyl-tRNA reductase: hemA (VspSTUT11_22600).
Step 3: (S)-4-Amino-5-oxopentanoate <=> 5-Aminolevulinate. 5-Aminolevulinate <=> (S)-4-Amino-5-oxopentanoate (R02272, EC 5.4.3.8). Catalysed by glutamate-1-semialdehyde 2,1-aminomutase: hemL (VspSTUT11_05170).
Step 4: 5-Aminolevulinate <=> Porphobilinogen. Reaction R00036.
Step 5: Porphobilinogen <=> Hydroxymethylbilane. 4 Porphobilinogen + H2O <=> Hydroxymethylbilane + 4 Ammonia (R00084, EC 2.5.1.61). Catalysed by hydroxymethylbilane synthase: hemC (VspSTUT11_00590).
Step 6: Hydroxymethylbilane <=> Uroporphyrinogen III. Hydroxymethylbilane <=> Uroporphyrinogen III + H2O (R03165, EC 4.2.1.75). Catalysed by uroporphyrinogen-III synthase: hemD (VspSTUT11_00580).
Step 7: Uroporphyrinogen III <=> Coproporphyrinogen III. Uroporphyrinogen III <=> Coproporphyrinogen III + 4 CO2 (R03197, EC 4.1.1.37). Catalysed by uroporphyrinogen decarboxylase: hemE (VspSTUT11_01230).
Step 8: Coproporphyrinogen III <=> Protoporphyrinogen IX. Coproporphyrinogen III + Oxygen <=> Protoporphyrinogen IX + 2 CO2 + 2 H2O (R03220, EC 1.3.3.3). Catalysed by coproporphyrinogen III oxidase: hemF (VspSTUT11_29250).
Step 9: Protoporphyrinogen IX <=> Protoporphyrin. Protoporphyrinogen IX + 3 Quinone <=> Protoporphyrin + 3 Hydroquinone (R09489, EC 1.3.5.3). Catalysed by menaquinone-dependent protoporphyrinogen oxidase: hemG (VspSTUT11_00200).
Step 10: Protoporphyrin <=> Heme. Protoporphyrin + Fe2+ <=> Heme + 2 H+ (R00310, EC 4.98.1.1). Catalysed by protoporphyrin/coproporphyrin ferrochelatase: hemH (VspSTUT11_21950).

C5 isoprenoid biosynthesis, non-mevalonate pathway (module M00096, complete in this genome)
Step 1: D-Glyceraldehyde 3-phosphate + Pyruvate <=> 1-Deoxy-D-xylulose 5-phosphate. Pyruvate + D-Glyceraldehyde 3-phosphate <=> 1-Deoxy-D-xylulose 5-phosphate + CO2 (R05636, EC 2.2.1.7). Catalysed by 1-deoxy-D-xylulose-5-phosphate synthase: dxs (VspSTUT11_23110).
Step 2: 1-Deoxy-D-xylulose 5-phosphate <=> 2-C-Methyl-D-erythritol 4-phosphate. 2-C-Methyl-D-erythritol 4-phosphate + NADP+ <=> 1-Deoxy-D-xylulose 5-phosphate + NADPH + H+ (R05688, EC 1.1.1.267). Catalysed by 1-deoxy-D-xylulose-5-phosphate reductoisomerase: dxr (VspSTUT11_06550).
Step 3: 2-C-Methyl-D-erythritol 4-phosphate <=> 4-(Cytidine 5'-diphospho)-2-C-methyl-D-erythritol. 2-C-Methyl-D-erythritol 4-phosphate + CTP <=> 4-(Cytidine 5'-diphospho)-2-C-methyl-D-erythritol + Diphosphate (R05633, EC 2.7.7.60). Catalysed by 2-C-methyl-D-erythritol 4-phosphate cytidylyltransferase: ispD (VspSTUT11_04290).
Step 4: 4-(Cytidine 5'-diphospho)-2-C-methyl-D-erythritol <=> 2-Phospho-4-(cytidine 5'-diphospho)-2-C-methyl-D-erythritol. 4-(Cytidine 5'-diphospho)-2-C-methyl-D-erythritol + ATP <=> 2-Phospho-4-(cytidine 5'-diphospho)-2-C-methyl-D-erythritol + ADP (R05634, EC 2.7.1.148). Catalysed by 4-diphosphocytidyl-2-C-methyl-D-erythritol kinase: ispE (VspSTUT11_22620).
Step 5: 2-Phospho-4-(cytidine 5'-diphospho)-2-C-methyl-D-erythritol <=> 2-C-Methyl-D-erythritol 2,4-cyclodiphosphate. 2-Phospho-4-(cytidine 5'-diphospho)-2-C-methyl-D-erythritol <=> 2-C-Methyl-D-erythritol 2,4-cyclodiphosphate + CMP (R05637, EC 4.6.1.12). Catalysed by 2-C-methyl-D-erythritol 2,4-cyclodiphosphate synthase: ispF (VspSTUT11_04300).
Step 6: 2-C-Methyl-D-erythritol 2,4-cyclodiphosphate <=> 1-Hydroxy-2-methyl-2-butenyl 4-diphosphate. 2-C-Methyl-D-erythritol 2,4-cyclodiphosphate + 2 Reduced ferredoxin <=> 1-Hydroxy-2-methyl-2-butenyl 4-diphosphate + H2O + 2 Oxidized ferredoxin (R08689, EC 1.17.7.1). Catalysed by (E)-4-hydroxy-3-methylbut-2-enyl-diphosphate synthase: ispG (VspSTUT11_23980). Alternatively: 1-Hydroxy-2-methyl-2-butenyl 4-diphosphate + H2O + Oxidized flavodoxin <=> 2-C-Methyl-D-erythritol 2,4-cyclodiphosphate + Reduced flavodoxin (R10859, EC 1.17.7.3). Catalysed by (E)-4-hydroxy-3-methylbut-2-enyl-diphosphate synthase: ispG.
Step 7: 1-Hydroxy-2-methyl-2-butenyl 4-diphosphate <=> Isopentenyl diphosphate. 1-Hydroxy-2-methyl-2-butenyl 4-diphosphate + 2 Reduced ferredoxin + 2 H+ <=> Isopentenyl diphosphate + 2 Oxidized ferredoxin + H2O (R05884, EC 1.17.7.4). Catalysed by 4-hydroxy-3-methylbut-2-en-1-yl diphosphate reductase: ispH (VspSTUT11_24780).
Step 8: Isopentenyl diphosphate <=> Dimethylallyl diphosphate (R01123, EC 5.3.3.2). Catalysed by isopentenyl-diphosphate Delta-isomerase: fni (VspSTUT11_35470).

Valine/isoleucine biosynthesis, pyruvate => valine / 2-oxobutanoate => isoleucine (module M00019, complete in this genome)
Step 1: Pyruvate <=> (S)-2-Acetolactate. (S)-2-Acetolactate + CO2 <=> 2 Pyruvate (R00226, EC 2.2.1.6). Catalysed by acetolactate synthase I/III small subunit: ilvH (VspSTUT11_26140); acetolactate synthase II small subunit: ilvM (VspSTUT11_29500).
Step 2: (S)-2-Acetolactate <=> 3-Hydroxy-3-methyl-2-oxobutanoic acid (R05071, EC 1.1.1.86). Catalysed by ketol-acid reductoisomerase: ilvC (VspSTUT11_29170).
Step 3: 3-Hydroxy-3-methyl-2-oxobutanoic acid <=> (R)-2,3-Dihydroxy-3-methylbutanoate. (R)-2,3-Dihydroxy-3-methylbutanoate + NADP+ <=> 3-Hydroxy-3-methyl-2-oxobutanoic acid + NADPH + H+ (R04440, EC 1.1.1.86). Catalysed by ketol-acid reductoisomerase: ilvC.
Alternative to steps 2-3: (S)-2-Acetolactate => (R)-2,3-Dihydroxy-3-methylbutanoate. (R)-2,3-Dihydroxy-3-methylbutanoate + NADP+ <=> (S)-2-Acetolactate + NADPH + H+ (R04439, EC 1.1.1.86). Catalysed by ketol-acid reductoisomerase: ilvC.
Step 4: (R)-2,3-Dihydroxy-3-methylbutanoate <=> 3-Methyl-2-oxobutanoic acid. (R)-2,3-Dihydroxy-3-methylbutanoate <=> 3-Methyl-2-oxobutanoic acid + H2O (R04441, EC 4.2.1.9). Catalysed by dihydroxy-acid dehydratase: ilvD (VspSTUT11_29510).
Step 5: 3-Methyl-2-oxobutanoic acid <=> L-Valine. Reaction R01214.
Step 6: New starting compound: 2-Oxobutanoate <=> (S)-2-Aceto-2-hydroxybutanoate. Pyruvate + 2-Oxobutanoate <=> (S)-2-Aceto-2-hydroxybutanoate + CO2 (R08648, EC 2.2.1.6). Catalysed by acetolactate synthase I/III small subunit: ilvH; acetolactate synthase II small subunit: ilvM.
Step 7: (S)-2-Aceto-2-hydroxybutanoate <=> (R)-3-Hydroxy-3-methyl-2-oxopentanoate (R05069, EC 1.1.1.86). Catalysed by ketol-acid reductoisomerase: ilvC.
Step 8: (R)-3-Hydroxy-3-methyl-2-oxopentanoate <=> (R)-2,3-Dihydroxy-3-methylpentanoate. (R)-2,3-Dihydroxy-3-methylpentanoate + NADP+ <=> (R)-3-Hydroxy-3-methyl-2-oxopentanoate + NADPH + H+ (R05068, EC 1.1.1.86). Catalysed by ketol-acid reductoisomerase: ilvC.
Step 9: (R)-2,3-Dihydroxy-3-methylpentanoate <=> (S)-3-Methyl-2-oxopentanoic acid. (R)-2,3-Dihydroxy-3-methylpentanoate <=> (S)-3-Methyl-2-oxopentanoic acid + H2O (R05070, EC 4.2.1.9). Catalysed by dihydroxy-acid dehydratase: ilvD.
Step 10: (S)-3-Methyl-2-oxopentanoic acid <=> L-Isoleucine. Reaction R02199.

Menaquinone biosynthesis, chorismate (+ polyprenyl-PP) => menaquinol (module M00116, complete in this genome)
Step 1: Chorismate <=> Isochorismate (R01717, EC 5.4.4.2). Catalysed by isochorismate synthase: vibC_1 (VspSTUT11_21380).
Step 2: Isochorismate <=> 2-Succinyl-5-enolpyruvyl-6-hydroxy-3-cyclohexene-1-carboxylate. Isochorismate + 2-Oxoglutarate <=> 2-Succinyl-5-enolpyruvyl-6-hydroxy-3-cyclohexene-1-carboxylate + CO2 (R08165, EC 2.2.1.9). Catalysed by 2-succinyl-5-enolpyruvyl-6-hydroxy-3-cyclohexene-1-carboxylate synthase: menD (VspSTUT11_21020).
Step 3: 2-Succinyl-5-enolpyruvyl-6-hydroxy-3-cyclohexene-1-carboxylate <=> (1R,6R)-6-Hydroxy-2-succinylcyclohexa-2,4-diene-1-carboxylate. Reaction R08166.
Step 4: (1R,6R)-6-Hydroxy-2-succinylcyclohexa-2,4-diene-1-carboxylate <=> 2-Succinylbenzoate. 2-Succinylbenzoate + H2O <=> (1R,6R)-6-Hydroxy-2-succinylcyclohexa-2,4-diene-1-carboxylate (R04031, EC 4.2.1.113). Catalysed by o-succinylbenzoate synthase: menC (VspSTUT11_20990).
Step 5: 2-Succinylbenzoate <=> 2-Succinylbenzoyl-CoA. ATP + 2-Succinylbenzoate + CoA <=> AMP + Diphosphate + 2-Succinylbenzoyl-CoA (R04030, EC 6.2.1.26). Catalysed by o-succinylbenzoate---CoA ligase: VspSTUT11_20980.
Step 6: 2-Succinylbenzoyl-CoA <=> 1,4-Dihydroxy-2-naphthoyl-CoA. 2-Succinylbenzoyl-CoA <=> 1,4-Dihydroxy-2-naphthoyl-CoA + H2O (R07263, EC 4.1.3.36). Catalysed by naphthoate synthase: menB (VspSTUT11_21000).
Step 7: 1,4-Dihydroxy-2-naphthoyl-CoA <=> 1,4-Dihydroxy-2-naphthoate. 1,4-Dihydroxy-2-naphthoyl-CoA + H2O <=> 1,4-Dihydroxy-2-naphthoate + CoA (R07262, EC 3.1.2.28). Catalysed by 1,4-dihydroxy-2-naphthoyl-CoA hydrolase: VspSTUT11_43210.
Step 8: 1,4-Dihydroxy-2-naphthoate + all-trans-Polyprenyl diphosphate <=> Demethylmenaquinol. all-trans-Polyprenyl diphosphate + 1,4-Dihydroxy-2-naphthoate <=> Demethylmenaquinol + Diphosphate + CO2 (R10757, EC 2.5.1.74). Catalysed by 1,4-dihydroxy-2-naphthoate polyprenyltransferase: menA (VspSTUT11_27080).
Step 9: Demethylmenaquinol <=> Menaquinol. Demethylmenaquinol + S-Adenosyl-L-methionine <=> Menaquinol + S-Adenosyl-L-homocysteine (R09736, EC 2.1.1.163). Catalysed by demethylmenaquinone methyltransferase / 2-methoxy-6-polyprenyl-1,4-benzoquinol methylase: ubiE (VspSTUT11_28700).

Shikimate pathway, phosphoenolpyruvate + erythrose-4P => chorismate (module M00022, complete in this genome)
Step 1: Phosphoenolpyruvate + D-Erythrose 4-phosphate <=> 2-Dehydro-3-deoxy-D-arabino-heptonate 7-phosphate. Phosphoenolpyruvate + D-Erythrose 4-phosphate + H2O <=> 2-Dehydro-3-deoxy-D-arabino-heptonate 7-phosphate + Orthophosphate (R01826, EC 2.5.1.54). Catalysed by 3-deoxy-7-phosphoheptulonate synthase: VspSTUT11_16110, VspSTUT11_37910.
Step 2: 2-Dehydro-3-deoxy-D-arabino-heptonate 7-phosphate <=> 3-Dehydroquinate. 2-Dehydro-3-deoxy-D-arabino-heptonate 7-phosphate <=> 3-Dehydroquinate + Orthophosphate (R03083, EC 4.2.3.4). Catalysed by 3-dehydroquinate synthase: aroB (VspSTUT11_02600).
Step 3: 3-Dehydroquinate <=> 3-Dehydroshikimate. 3-Dehydroquinate <=> 3-Dehydroshikimate + H2O (R03084, EC 4.2.1.10). Catalysed by 3-dehydroquinate dehydratase II: aroQ (VspSTUT11_01410).
Step 4: 3-Dehydroshikimate <=> Shikimate. Shikimate + NADP+ <=> 3-Dehydroshikimate + NADPH + H+ (R02413, EC 1.1.1.25). Catalysed by shikimate dehydrogenase: aroE (VspSTUT11_29240).
Step 5: Shikimate <=> Shikimate 3-phosphate. ATP + Shikimate <=> ADP + Shikimate 3-phosphate (R02412, EC 2.7.1.71). Catalysed by shikimate kinase: aroK (VspSTUT11_02590).
Step 6: Shikimate 3-phosphate <=> 5-O-(1-Carboxyvinyl)-3-phosphoshikimate. Phosphoenolpyruvate + Shikimate 3-phosphate <=> Orthophosphate + 5-O-(1-Carboxyvinyl)-3-phosphoshikimate (R03460, EC 2.5.1.19). Catalysed by 3-phosphoshikimate 1-carboxyvinyltransferase: aroA (VspSTUT11_20030).
Step 7: 5-O-(1-Carboxyvinyl)-3-phosphoshikimate <=> Chorismate. 5-O-(1-Carboxyvinyl)-3-phosphoshikimate <=> Chorismate + Orthophosphate (R01714, EC 4.2.3.5). Catalysed by chorismate synthase: aroC (VspSTUT11_07620).

Ubiquinone biosynthesis, prokaryotes, chorismate (+ polyprenyl-PP) => ubiquinol (module M00117, complete in this genome)
Step 1: Chorismate <=> 4-Hydroxybenzoate. 4-Hydroxybenzoate + Pyruvate <=> Chorismate (R01302, EC 4.1.3.40). Catalysed by chorismate lyase: ubiC (VspSTUT11_00930).
Step 2: 4-Hydroxybenzoate + all-trans-Polyprenyl diphosphate <=> 4-Hydroxy-3-polyprenylbenzoate. all-trans-Polyprenyl diphosphate + 4-Hydroxybenzoate <=> 4-Hydroxy-3-polyprenylbenzoate + Diphosphate (R05000, EC 2.5.1.39). Catalysed by 4-hydroxybenzoate polyprenyltransferase: ubiA (VspSTUT11_00940).
Step 3: 4-Hydroxy-3-polyprenylbenzoate <=> 2-Polyprenylphenol. 2-Polyprenylphenol + CO2 <=> 4-Hydroxy-3-polyprenylbenzoate (R04985, EC 4.1.1.98). Catalysed by 4-hydroxy-3-polyprenylbenzoate decarboxylase: ubiD (VspSTUT11_00480); flavin prenyltransferase: ubiX (VspSTUT11_26500).
Step 4: 2-Polyprenylphenol <=> 2-Polyprenyl-6-hydroxyphenol. Reaction R08768.
Step 5: 2-Polyprenyl-6-hydroxyphenol <=> 2-Polyprenyl-6-methoxyphenol. 2-Polyprenyl-6-hydroxyphenol + S-Adenosyl-L-methionine <=> 2-Polyprenyl-6-methoxyphenol + S-Adenosyl-L-homocysteine (R08769, EC 2.1.1.222). Catalysed by 2-polyprenyl-6-hydroxyphenyl methylase / 3-demethylubiquinone-9 3-methyltransferase: ubiG (VspSTUT11_10680).
Step 6: 2-Polyprenyl-6-methoxyphenol <=> 2-Methoxy-6-all-trans-polyprenyl-1,4-benzoquinol. Reaction R12658.
Step 7: 2-Methoxy-6-all-trans-polyprenyl-1,4-benzoquinol <=> 5-Methoxy-2-methyl-3-(all-trans-polyprenyl)benzene-1,4-diol. S-Adenosyl-L-methionine + 2-Methoxy-6-all-trans-polyprenyl-1,4-benzoquinol <=> S-Adenosyl-L-homocysteine + 5-Methoxy-2-methyl-3-(all-trans-polyprenyl)benzene-1,4-diol (R09737, EC 2.1.1.201). Catalysed by demethylmenaquinone methyltransferase / 2-methoxy-6-polyprenyl-1,4-benzoquinol methylase: ubiE.
Step 8: 5-Methoxy-2-methyl-3-(all-trans-polyprenyl)benzene-1,4-diol <=> 3-Demethylubiquinol. Reaction R12067.
Step 9: 3-Demethylubiquinol <=> Ubiquinol. S-Adenosyl-L-methionine + 3-Demethylubiquinol <=> S-Adenosyl-L-homocysteine + Ubiquinol (R12657, EC 2.1.1.64). Catalysed by 2-polyprenyl-6-hydroxyphenyl methylase / 3-demethylubiquinone-9 3-methyltransferase: ubiG.

Leucine biosynthesis, 2-oxoisovalerate => 2-oxoisocaproate (module M00432, complete in this genome)
Step 1: 3-Methyl-2-oxobutanoic acid + Acetyl-CoA <=> alpha-Isopropylmalate. alpha-Isopropylmalate + CoA <=> Acetyl-CoA + 3-Methyl-2-oxobutanoic acid + H2O (R01213, EC 2.3.3.13). Catalysed by 2-isopropylmalate synthase: leuA_1 (VspSTUT11_26210), leuA_2 (VspSTUT11_42410).
Step 2: alpha-Isopropylmalate <=> (2R,3S)-3-Isopropylmalate. alpha-Isopropylmalate <=> 2-Isopropylmaleate + H2O (R03968, EC 4.2.1.33). Catalysed by 3-isopropylmalate/(R)-2-methylmalate dehydratase large subunit: leuC (VspSTUT11_26230); 3-isopropylmalate/(R)-2-methylmalate dehydratase small subunit: leuD (VspSTUT11_26240). Then: (2R,3S)-3-Isopropylmalate <=> 2-Isopropylmaleate + H2O (R04001, EC 4.2.1.33). Catalysed by 3-isopropylmalate/(R)-2-methylmalate dehydratase large subunit: leuC; 3-isopropylmalate/(R)-2-methylmalate dehydratase small subunit: leuD.
Step 3: (2R,3S)-3-Isopropylmalate => 4-Methyl-2-oxopentanoate. (2R,3S)-3-Isopropylmalate + NAD+ <=> (2S)-2-Isopropyl-3-oxosuccinate + NADH + H+ (R04426, EC 1.1.1.85). Catalysed by 3-isopropylmalate dehydrogenase: leuB (VspSTUT11_26220). Then: 4-Methyl-2-oxopentanoate + CO2 <=> (2S)-2-Isopropyl-3-oxosuccinate (R01652). Non-enzymatic.

Tryptophan biosynthesis, chorismate => tryptophan (module M00023, complete in this genome)
Step 1: Chorismate <=> Anthranilate. Chorismate + Ammonia <=> Anthranilate + Pyruvate + H2O (R00985, EC 4.1.3.27). Catalysed by anthranilate synthase component I: trpE (VspSTUT11_10470); anthranilate synthase component II: trpG (VspSTUT11_10460). Alternatively: Chorismate + L-Glutamine <=> Anthranilate + Pyruvate + L-Glutamate (R00986, EC 4.1.3.27). Catalysed by anthranilate synthase component I: trpE; anthranilate synthase component II: trpG.
Step 2: Anthranilate <=> N-(5-Phospho-D-ribosyl)anthranilate. Reaction R01073.
Step 3: N-(5-Phospho-D-ribosyl)anthranilate <=> 1-(2-Carboxyphenylamino)-1-deoxy-D-ribulose 5-phosphate. Reaction R03509.
Step 4: 1-(2-Carboxyphenylamino)-1-deoxy-D-ribulose 5-phosphate <=> Indoleglycerol phosphate. Reaction R03508.
Step 5: Indoleglycerol phosphate <=> L-Tryptophan. L-Serine + Indoleglycerol phosphate <=> L-Tryptophan + D-Glyceraldehyde 3-phosphate + H2O (R02722, EC 4.2.1.20). Catalysed by tryptophan synthase alpha chain: trpA (VspSTUT11_10420).

Lysine biosynthesis, DAP aminotransferase pathway, aspartate => lysine (module M00527, partly present)
Step 1: L-Aspartate <=> 4-Phospho-L-aspartate. ATP + L-Aspartate <=> ADP + 4-Phospho-L-aspartate (R00480, EC 2.7.2.4). Catalysed by bifunctional aspartokinase / homoserine dehydrogenase 1: thrA (VspSTUT11_25170).
Step 2: 4-Phospho-L-aspartate <=> L-Aspartate 4-semialdehyde. L-Aspartate 4-semialdehyde + Orthophosphate + NADP+ <=> 4-Phospho-L-aspartate + NADPH + H+ (R02291, EC 1.2.1.11). Catalysed by aspartate-semialdehyde dehydrogenase: asd_1 (VspSTUT11_07780), asd_2 (VspSTUT11_08270).
Step 3: L-Aspartate 4-semialdehyde <=> (2S,4S)-4-Hydroxy-2,3,4,5-tetrahydrodipicolinate. Reaction R10147.
Step 4: (2S,4S)-4-Hydroxy-2,3,4,5-tetrahydrodipicolinate <=> 2,3,4,5-Tetrahydrodipicolinate. 2,3,4,5-Tetrahydrodipicolinate + NAD+ + H2O <=> (2S,4S)-4-Hydroxy-2,3,4,5-tetrahydrodipicolinate + NADH + H+ (R04198, EC 1.17.1.8). Catalysed by 4-hydroxy-tetrahydrodipicolinate reductase: dapB (VspSTUT11_25370). Alternatively: 2,3,4,5-Tetrahydrodipicolinate + NADP+ + H2O <=> (2S,4S)-4-Hydroxy-2,3,4,5-tetrahydrodipicolinate + NADPH + H+ (R04199, EC 1.17.1.8). Catalysed by 4-hydroxy-tetrahydrodipicolinate reductase: dapB.
Step 5: 2,3,4,5-Tetrahydrodipicolinate <=> LL-2,6-Diaminoheptanedioate. Reaction R07613.
Step 6: LL-2,6-Diaminoheptanedioate <=> meso-2,6-Diaminoheptanedioate (R02735, EC 5.1.1.7). Catalysed by diaminopimelate epimerase: dapF (VspSTUT11_00630).
Step 7: meso-2,6-Diaminoheptanedioate <=> L-Lysine. meso-2,6-Diaminoheptanedioate <=> L-Lysine + CO2 (R00451, EC 4.1.1.20). Catalysed by diaminopimelate decarboxylase: lysA (VspSTUT11_00620).

Threonine biosynthesis, aspartate => homoserine => threonine (module M00018, partly present)
Step 1: L-Aspartate <=> 4-Phospho-L-aspartate. Reaction R00480 (thrA), as in step 1 of module M00527.
Step 2: 4-Phospho-L-aspartate <=> L-Aspartate 4-semialdehyde. Reaction R02291 (asd_1, asd_2), as in step 2 of module M00527.
Step 3: L-Aspartate 4-semialdehyde <=> L-Homoserine. L-Homoserine + NAD+ <=> L-Aspartate 4-semialdehyde + NADH + H+ (R01773, EC 1.1.1.3). Catalysed by bifunctional aspartokinase / homoserine dehydrogenase 1: thrA. Alternatively: L-Homoserine + NADP+ <=> L-Aspartate 4-semialdehyde + NADPH + H+ (R01775, EC 1.1.1.3). Catalysed by bifunctional aspartokinase / homoserine dehydrogenase 1: thrA.
Step 4: L-Homoserine <=> O-Phospho-L-homoserine. ATP + L-Homoserine <=> ADP + O-Phospho-L-homoserine (R01771, EC 2.7.1.39). Catalysed by homoserine kinase: thrB (VspSTUT11_25160).
Step 5: O-Phospho-L-homoserine <=> L-Threonine. Reaction R01466.

Ornithine-ammonia cycle (module M00978, partly present)
Step 1: Ammonia <=> L-Glutamine. Reaction R00253.
Step 2: L-Glutamine <=> Carbamoyl phosphate. 2 ATP + L-Glutamine + HCO3- + H2O <=> 2 ADP + Orthophosphate + L-Glutamate + Carbamoyl phosphate (R00575, EC 6.3.5.5). Catalysed by carbamoyl-phosphate synthase large subunit: carB (VspSTUT11_25350); carbamoyl-phosphate synthase small subunit: carA (VspSTUT11_25360).
Step 3: Carbamoyl phosphate <=> L-Citrulline. Carbamoyl phosphate + L-Ornithine <=> Orthophosphate + L-Citrulline (R01398, EC 2.1.3.3). Catalysed by ornithine carbamoyltransferase: argF (VspSTUT11_03470).
Step 4: L-Citrulline <=> N-(L-Arginino)succinate. ATP + L-Citrulline + L-Aspartate <=> AMP + Diphosphate + N-(L-Arginino)succinate (R01954, EC 6.3.4.5). Catalysed by argininosuccinate synthase: argG (VspSTUT11_02490).
Step 5: N-(L-Arginino)succinate <=> L-Arginine. N-(L-Arginino)succinate <=> Fumarate + L-Arginine (R01086, EC 4.3.2.1). Catalysed by argininosuccinate lyase / amino-acid N-acetyltransferase: argH (VspSTUT11_02500).
Step 6: L-Arginine <=> CO2 + Ammonia. Reaction R13308.

Trehalose biosynthesis, D-glucose-1P => trehalose (module M00565, partly present)
Step 1: D-Glucose 1-phosphate <=> ADP-glucose. ATP + D-Glucose 1-phosphate <=> Diphosphate + ADP-glucose (R00948, EC 2.7.7.27). Catalysed by glucose-1-phosphate adenylyltransferase: glgC1 (VspSTUT11_20000), glgC2 (VspSTUT11_43570).
Step 2: ADP-glucose <=> Amylose. ADP-glucose + Amylose <=> ADP + Amylose (R02421, EC 2.4.1.21). Catalysed by starch synthase: glgA (VspSTUT11_19990).
Step 3: Amylose <=> Starch (R02110, EC 2.4.1.18). Catalysed by 1,4-alpha-glucan branching enzyme: glgB (VspSTUT11_32730).
Step 4: Starch <=> Maltodextrin. Reaction R11261.
Step 5: Maltodextrin <=> 1-alpha-D-[(1->4)-alpha-D-Glucosyl](n-1)-alpha-D-glucopyranoside. Reaction R01824.
Step 6: 1-alpha-D-[(1->4)-alpha-D-Glucosyl](n-1)-alpha-D-glucopyranoside <=> alpha,alpha-Trehalose. Reaction R11256.

dTDP-L-Rha biosynthesis, Glc-1P => dTDP-L-Rha (module M00793, partly present)
Step 1: D-Glucose 1-phosphate <=> dTDP-glucose. dTTP + D-Glucose 1-phosphate <=> Diphosphate + dTDP-glucose (R02328, EC 2.7.7.24). Catalysed by glucose-1-phosphate thymidylyltransferase: rmlA (VspSTUT11_27670).
Step 2: dTDP-glucose <=> dTDP-4-oxo-6-deoxy-D-glucose. dTDP-glucose <=> dTDP-4-oxo-6-deoxy-D-glucose + H2O (R06513, EC 4.2.1.46). Catalysed by dTDP-glucose 4,6-dehydratase: rffG (VspSTUT11_27680).
Step 3: dTDP-4-oxo-6-deoxy-D-glucose <=> dTDP-4-dehydro-beta-L-rhamnose. Reaction R06514.
Step 4: dTDP-4-dehydro-beta-L-rhamnose <=> dTDP-L-rhamnose. Reaction R02777.

Further reactions
trans-Anhydromevalonate 5-phosphate <=> Isopentenyl phosphate. trans-Anhydromevalonate 5-phosphate <=> Isopentenyl phosphate + CO2 (R12895, EC 4.1.1.126). Catalysed by flavin prenyltransferase: ubiX.
2-Phosphoglycolate <=> Glycolate. 2-Phosphoglycolate + H2O <=> Glycolate + Orthophosphate (R01334, EC 3.1.3.18). Catalysed by phosphoglycolate phosphatase: gph (VspSTUT11_02090).
Glyoxylate + L-Glutamate <=> 2-Oxoglutarate + Glycine. Glycine + 2-Oxoglutarate <=> Glyoxylate + L-Glutamate (R00372, EC 2.6.1.44). Catalysed by alanine-glyoxylate transaminase / serine-glyoxylate transaminase / serine-pyruvate transaminase: VspSTUT11_02870.
Glycine <=> L-Serine. 5,10-Methylenetetrahydrofolate + Glycine + H2O <=> Tetrahydrofolate + L-Serine (R00945, EC 2.1.2.1). Catalysed by glycine hydroxymethyltransferase: glyA1 (VspSTUT11_22860), glyA2_1 (VspSTUT11_43770), glyA2_2 (VspSTUT11_45430).
L-Serine + Glyoxylate <=> Hydroxypyruvate + Glycine (R00588, EC 2.6.1.45). Catalysed by alanine-glyoxylate transaminase / serine-glyoxylate transaminase / serine-pyruvate transaminase: VspSTUT11_02870.
Glycine <=> Ammonia. Glycine + Tetrahydrofolate + NAD+ <=> 5,10-Methylenetetrahydrofolate + Ammonia + CO2 + NADH + H+ (R01221, EC 1.4.1.27). Catalysed by glycine cleavage system P protein (glycine dehydrogenase): gcvP (VspSTUT11_43790); dihydrolipoyl dehydrogenase: lpd (VspSTUT11_04770); glycine cleavage system H protein: gcvH (VspSTUT11_43780).
GTP <=> 2,5-Diamino-6-(5-phospho-D-ribosylamino)pyrimidin-4(3H)-one. GTP + 4 H2O <=> Formate + 2,5-Diamino-6-(5-phospho-D-ribosylamino)pyrimidin-4(3H)-one + 2 Orthophosphate (R00425, EC 3.5.4.25). Catalysed by GTP cyclohydrolase II: ribA (VspSTUT11_10710); 3,4-dihydroxy 2-butanone 4-phosphate synthase / GTP cyclohydrolase II: ribB_1 (VspSTUT11_23160).
D-Ribulose 5-phosphate <=> L-3,4-Dihydroxybutan-2-one 4-phosphate. D-Ribulose 5-phosphate <=> L-3,4-Dihydroxybutan-2-one 4-phosphate + Formate (R07281, EC 4.1.99.12). Catalysed by 3,4-dihydroxy 2-butanone 4-phosphate synthase: ribB_2 (VspSTUT11_37380); 3,4-dihydroxy 2-butanone 4-phosphate synthase / GTP cyclohydrolase II: ribB_1.
5-Amino-6-(1-D-ribitylamino)uracil + L-3,4-Dihydroxybutan-2-one 4-phosphate <=> 6,7-Dimethyl-8-(D-ribityl)lumazine. 5-Amino-6-(1-D-ribitylamino)uracil + L-3,4-Dihydroxybutan-2-one 4-phosphate <=> 6,7-Dimethyl-8-(D-ribityl)lumazine + 2 H2O + Orthophosphate (R04457, EC 2.5.1.78). Catalysed by 6,7-dimethyl-8-ribityllumazine synthase: ribH (VspSTUT11_23150).
Anthraniloyl-CoA <=> 2-Methylquinolin-4-ol. Anthraniloyl-CoA + 2 Malonyl-CoA <=> 2-Methylquinolin-4-ol + 3 CO2 + 3 CoA (R12049, EC 2.3.1.-). Catalysed by acyl carrier protein: acpP (VspSTUT11_09630).
Indoleglycerol phosphate <=> Indole. Indoleglycerol phosphate <=> Indole + D-Glyceraldehyde 3-phosphate (R02340, EC 4.2.1.20). Catalysed by tryptophan synthase alpha chain: trpA.
L-Methionine <=> S-Adenosyl-L-methionine. Orthophosphate + Diphosphate + S-Adenosyl-L-methionine <=> ATP + L-Methionine + H2O (R00177, EC 2.5.1.6). Catalysed by S-adenosylmethionine synthetase: metK_1 (VspSTUT11_03870), metK_2 (VspSTUT11_17540).
(S)-Malate <=> Oxaloacetate. (S)-Malate + NAD+ <=> Oxaloacetate + NADH + H+ (R00342, EC 1.1.1.37). Catalysed by malate dehydrogenase: mdh (VspSTUT11_26420).
3-Methyl-2-oxobutanoic acid <=> 2-Dehydropantoate. 5,10-Methylenetetrahydrofolate + 3-Methyl-2-oxobutanoic acid + H2O <=> Tetrahydrofolate + 2-Dehydropantoate (R01226, EC 2.1.2.11). Catalysed by 3-methyl-2-oxobutanoate hydroxymethyltransferase: panB (VspSTUT11_04880).
(R)-Pantoate + beta-Alanine <=> Pantothenate. ATP + (R)-Pantoate + beta-Alanine <=> AMP + Diphosphate + Pantothenate (R02473, EC 6.3.2.1). Catalysed by pantoate--beta-alanine ligase: panC (VspSTUT11_04870).
Phenylpyruvate <=> L-Phenylalanine. L-Phenylalanine + 2-Oxoglutarate <=> Phenylpyruvate + L-Glutamate (R00694, EC 2.6.1.1, 2.6.1.9). Catalysed by aspartate aminotransferase: VspSTUT11_42560; histidinol-phosphate aminotransferase: hisC_1, hisC_2.
O-Acetyl-L-serine + Hydrogen sulfide <=> L-Cysteine. O-Acetyl-L-serine + Hydrogen sulfide <=> L-Cysteine + Acetate (R00897, EC 2.5.1.47). Catalysed by cysteine synthase: VspSTUT11_20880, VspSTUT11_22190.
